Fatty acid oxidation in Homo sapiens (part 2 of 3)
Subsystem of blankName (bsc-life/mteapy), a genome-scale metabolic model of Homo sapiens. It holds 483 reactions and 68 genes.

168. Beta Oxidation of Fatty Acid, EC 4.2.1.74
   CoA + dihomo-gamma-linolenoyl-CoA + FAD + H2O + NAD+ -> acetyl-CoA + FADH2 + gamma-linolenoyl-CoA + H+ + NADH  (mitochondria)
   Genes: ACADM or ACADS
   MetaNetX MNXR99339

169. Beta Oxidation of Fatty Acid, EC 4.2.1.74
   5 CoA + gamma-linolenoyl-CoA + 5 H2O + 5 NAD+ + 2 O2 -> 5 acetyl-CoA + 5 H+ + 2 H2O2 + 5 NADH + octanoyl-CoA  (mitochondria)
   Genes: ACADM or ACADS
   MetaNetX MNXR99326

170. Fatty Acid Beta Oxidation (C18:3->C16:3), Mitochondrial
   CoA + FAD + gamma-linolenoyl-CoA + H2O + NAD+ -> acetyl-CoA + FADH2 + H+ + NADH + 4,7,10-Hexadecatrienoyl Coenzyme A  (mitochondria)
   Genes: ACADVL and HADHA and HADHB
   Evidence: PMID 20195903, 20490924, 17143551

171. Fatty Acid Beta Oxidation (C16:3->C16:4), Mitochondrial
   FAD + 4,7,10-Hexadecatrienoyl Coenzyme A -> FADH2 + 2,4,7,10-Hexadecatetraenoyl Coenzyme A  (mitochondria)
   Genes: ACADVL
   Evidence: PMID 17374501

172. Fatty Acid Beta Oxidation (C16:4->C16:3), Mitochondrial
   H+ + NADPH + 2,4,7,10-Hexadecatetraenoyl Coenzyme A -> NADP+ + 3,7,10-Hexadecatrienoyl Coenzyme A  (mitochondria)
   Genes: DECR1
   Evidence: PMID 7818482

173. Isomerization (C16:3), Mitochondrial
   3,7,10-Hexadecatrienoyl Coenzyme A -> 2,7,10-Hexadecatrienoyl Coenzyme A  (mitochondria)
   Genes: ECI1
   Evidence: PMID 15351645

174. Fatty Acid Beta Oxidation (C16:3->C14:2), Mitochondrial
   CoA + H2O + NAD+ + 2,7,10-Hexadecatrienoyl Coenzyme A -> acetyl-CoA + H+ + NADH + 5,8-Tetradecadienoyl Coenzyme A  (mitochondria)
   Genes: HADHA and HADHB
   Evidence: PMID 20195903, 20490924, 17143551

175. Fatty Acid Beta Oxidation (C14:2->C12:2), Mitochondrial
   CoA + FAD + H2O + NAD+ + 5,8-Tetradecadienoyl Coenzyme A -> acetyl-CoA + FADH2 + H+ + NADH + 3,6-Dodecadienoyl Coenzyme A  (mitochondria)
   Genes: ACADVL and HADHA and HADHB
   Evidence: PMID 20195903, 20490924, 17143551

176. Isomerization (C12:2), Mitochondrial
   3,6-Dodecadienoyl Coenzyme A -> 2,6-Dodecadienoyl Coenzyme A  (mitochondria)
   Genes: ECI1
   Evidence: PMID 15351645

177. Fatty Acid Beta Oxidation (C12:2->C10:1), Mitochondrial
   CoA + H2O + NAD+ + 2,6-Dodecadienoyl Coenzyme A -> 4-cis-decenoyl-CoA + acetyl-CoA + H+ + NADH  (mitochondria)
   Genes: ECHS1 and HADH and ACAA2
   Evidence: PMID 20195903, 20490924, 17143551

178. Acyl Coenzyme A Oxidase, EC 1.3.3.6
   4-cis-decenoyl-CoA + O2 -> 2-trans-4-cis-decadienoyl-CoA + H2O2  (mitochondria)
   Genes: ACOX1
   Evidence: PMID 11356164, 7775433

179. Reduction (C10:2->C10:1), Mitochondrial
   2-trans-4-cis-decadienoyl-CoA + H+ + NADPH -> NADP+ + trans-3-decenoyl-CoA  (mitochondria)
   Genes: DECR1
   Evidence: PMID 7818482

180. Beta Oxidation Fatty Acid, EC 4.2.1.74
   (8Z,11Z,14Z,17Z)-eicosatetraenoyl-CoA + CoA + FAD + H2O + NAD+ -> (6Z,9Z,12Z,15Z)-octadecatetraenoyl-CoA + acetyl-CoA + FADH2 + H+ + NADH  (mitochondria)
   Genes: ACADM or ACADS
   MetaNetX MNXR99341

181. Beta Oxidation of Fatty Acid, EC 4.2.1.74
   (6Z,9Z,12Z,15Z)-octadecatetraenoyl-CoA + 5 CoA + FAD + 5 H2O + 5 NAD+ -> 5 acetyl-CoA + FADH2 + 5 H+ + 5 NADH + octanoyl-CoA  (mitochondria)
   Genes: ACADM or ACADS
   MetaNetX MNXR99330

182. Fatty Acid Beta Oxidation (C18:4->C16:4), Mitochondrial
   (6Z,9Z,12Z,15Z)-octadecatetraenoyl-CoA + CoA + FAD + H2O + NAD+ -> acetyl-CoA + FADH2 + H+ + NADH + 4,7,10,13-Hexadecatetraenoyl Coenzyme A  (mitochondria)
   Genes: ACADVL and HADHA and HADHB
   Evidence: PMID 20195903, 20490924, 17143551

183. Fatty Acid Beta Oxidation (C16:4->C16:5), Mitochondrial
   FAD + 4,7,10,13-Hexadecatetraenoyl Coenzyme A -> FADH2 + 2,4,7,10,13-Hexadecapentaenoyl Coenzyme A  (mitochondria)
   Genes: ACADVL
   Evidence: PMID 17374501

184. Fatty Acid Beta Oxidation (C16:5->C16:4), Mitochondrial
   H+ + NADPH + 2,4,7,10,13-Hexadecapentaenoyl Coenzyme A -> NADP+ + 3,7,10,13-Hexadecatetraenoyl Coenzyme A  (mitochondria)
   Genes: DECR1
   Evidence: PMID 7818482

185. Isomerization (C16:4), Mitochondrial
   3,7,10,13-Hexadecatetraenoyl Coenzyme A -> 2,7,10,13-Hexadecatetraenoyl Coenzyme A  (mitochondria)
   Genes: ECI1
   Evidence: PMID 15351645

186. Fatty Acid Beta Oxidation (C16:4->C14:3), Mitochondrial
   CoA + H2O + NAD+ + 2,7,10,13-Hexadecatetraenoyl Coenzyme A -> acetyl-CoA + H+ + NADH + 5,8,11-Tetradecatrienoyl Coenzyme A  (mitochondria)
   Genes: HADHA and HADHB
   Evidence: PMID 20195903, 20490924, 17143551

187. Beta Oxidation of Long Chain Fatty Acid, EC 4.2.1.74
   (7Z,10Z,13Z,16Z)-docosatetraenoyl-CoA + CoA + FAD + H2O + NAD+ -> acetyl-CoA + arachidonyl-CoA + FADH2 + H+ + NADH  (mitochondria)
   Genes: ACADM or ACADS
   MetaNetX MNXR99349

188. Beta Oxidation of Long Chain Fatty Acid, EC 1.3.99.3
   arachidonyl-CoA + 9 CoA + 5 FAD + 9 H2O + 9 NAD+ -> 10 acetyl-CoA + 5 FADH2 + 9 H+ + 9 NADH  (mitochondria)
   Genes: ACADM or ACADS
   Evidence: PMID 2565344, 3035565
   MetaNetX MNXR99340

189. Acyl Coenzyme A Oxidase, EC 1.3.3.6
   arachidonyl-CoA + O2 -> 2-trans-cis,cis,cis,cis-4,8,11,14-eicosapentaenoyl-CoA + H2O2  (mitochondria)
   Genes: ACOX1
   Evidence: PMID 10407780, 7775433

190. Beta Oxidation of Long Chain Fatty Acid, EC 4.2.1.74
   (4Z,7Z,10Z,13Z,16Z)-docosapentaenoyl-CoA + CoA + H2O + NAD+ + O2 -> (5Z,8Z,11Z,14Z,17Z)-eicosapentaenoyl-CoA + acetyl-CoA + H+ + H2O2 + NADH  (mitochondria)
   Genes: ACADM or ACADS
   MetaNetX MNXR99352

191. Beta Oxidation of Fatty Acid, EC 4.2.1.74
   (5Z,8Z,11Z,14Z,17Z)-eicosapentaenoyl-CoA + CoA + H2O + NAD+ -> (6Z,9Z,12Z,15Z)-octadecatetraenoyl-CoA + acetyl-CoA + H+ + NADH  (mitochondria)
   Genes: ACADM or ACADS
   MetaNetX MNXR99344

192. Beta Oxidation of Long Chain Fatty Acid, EC 4.2.1.74
   (4Z,7Z,10Z,13Z,16Z,19Z)-docosahexaenoyl-CoA + CoA + H2O + NAD+ -> (5Z,8Z,11Z,14Z,17Z)-eicosapentaenoyl-CoA + acetyl-CoA + H+ + NADH  (mitochondria)
   Genes: ACADM or ACADS
   Evidence: PMID 2565344, 3035565
   MetaNetX MNXR99356

193. Beta Oxidation of Long Chain Fatty Acid, EC 4.2.1.74
   (15Z)-tetracosenoyl-CoA + 3 CoA + 3 H2O + 3 NAD+ + 3 O2 -> 3 acetyl-CoA + 3 H+ + 3 H2O2 + 3 NADH + oleoyl-CoA  (peroxisome)
   Genes: (ACAA1 and HSD17B4 and ACOX1) or (ACAA1 and EHHADH and ACOX1)
   MetaNetX MNXR99361

194. Beta Oxidation of Long Chain Fatty Acid, EC 4.2.1.74
   (9Z,12Z,15Z,18Z)-tetracosatetraenoyl-CoA + CoA + H2O + NAD+ + O2 -> acetyl-CoA + H+ + H2O2 + NADH + (7Z,10Z,13Z,16Z)-docosatetraenoyl-CoA  (peroxisome)
   Genes: (ACAA1 and HSD17B4 and ACOX1) or (ACAA1 and EHHADH and ACOX1)
   MetaNetX MNXR99363

195. Beta Oxidation of Long Chain Fatty Acid, EC 4.2.1.74
   (9Z,12Z,15Z,18Z,21Z)-tetracosapentaenoyl-CoA + CoA + H2O + NAD+ + O2 -> acetyl-CoA + H+ + H2O2 + NADH + (7Z,10Z,13Z,16Z,19Z)-docosapentaenoyl-CoA  (peroxisome)
   Genes: (ACAA1 and HSD17B4 and ACOX1) or (ACAA1 and EHHADH and ACOX1)
   MetaNetX MNXR99364

196. Beta Oxidation of Long Chain Fatty Acid, EC 4.2.1.74
   (6Z,9Z,12Z,15Z,18Z)-tetracosapentaenoyl-CoA + CoA + H2O + NAD+ + O2 -> (4Z,7Z,10Z,13Z,16Z)-docosapentaenoyl-CoA + acetyl-CoA + H+ + H2O2 + NADH  (peroxisome)
   Genes: (ACAA1 and HSD17B4 and ACOX1) or (ACAA1 and EHHADH and ACOX1)
   MetaNetX MNXR99365

197. Beta Oxidation of Long Chain Fatty Acid, EC 4.2.1.74
   (4Z,7Z,10Z,13Z,16Z)-docosapentaenoyl-CoA + CoA + H2O + NAD+ + O2 -> acetyl-CoA + H+ + H2O2 + NADH + (5Z,8Z,11Z,14Z,17Z)-eicosapentaenoyl-CoA  (peroxisome)
   Genes: (ACAA1 and HSD17B4 and ACOX1) or (ACAA1 and EHHADH and ACOX1)
   MetaNetX MNXR99352

198. Beta Oxidation of Long Chain Fatty Acid, EC 4.2.1.74
   CoA + H2O + NAD+ + (5Z,8Z,11Z,14Z,17Z)-eicosapentaenoyl-CoA -> acetyl-CoA + H+ + NADH + (6Z,9Z,12Z,15Z)-octadecatetraenoyl-CoA  (peroxisome)
   Genes: (ACAA1 and EHHADH and ACOX1) or (ACAA1 and HSD17B4 and ACOX1)
   MetaNetX MNXR99344

199. Beta Oxidation of Long Chain Fatty Acid, EC 4.2.1.74
   5 CoA + 5 H2O + 5 NAD+ + O2 + (6Z,9Z,12Z,15Z)-octadecatetraenoyl-CoA -> 5 acetyl-CoA + 5 H+ + H2O2 + 5 NADH + octanoyl-CoA  (peroxisome)
   Genes: (ACAA1 and HSD17B4 and ACOX1) or (ACAA1 and EHHADH and ACOX1)
   MetaNetX MNXR99331

200. Fatty Acid Beta Oxidation (C18:4->C16:4), Peroxisomal
   CoA + H2O + NAD+ + O2 + (6Z,9Z,12Z,15Z)-octadecatetraenoyl-CoA -> acetyl-CoA + H+ + H2O2 + NADH + 4,7,10,13-Hexadecatetraenoyl Coenzyme A  (peroxisome)
   Genes: ACAA1 and EHHADH and HSD17B4 and ACOX1
   Evidence: PMID 20558530

201. Fatty Acid Beta Oxidation (C16:4->C16:5), Peroxisomal
   O2 + 4,7,10,13-Hexadecatetraenoyl Coenzyme A -> H2O2 + 2,4,7,10,13-Hexadecapentaenoyl Coenzyme A  (peroxisome)
   Genes: ACOX1
   Evidence: PMID 18536048, 17458872

202. Fatty Acid Beta Oxidation (C16:5->C16:4), Peroxisomal
   H+ + NADPH + 2,4,7,10,13-Hexadecapentaenoyl Coenzyme A -> NADP+ + 3,7,10,13-Hexadecatetraenoyl Coenzyme A  (peroxisome)
   Genes: DECR2
   Evidence: PMID 11514237

203. Isomerization (C16:4), Peroxisomal
   3,7,10,13-Hexadecatetraenoyl Coenzyme A -> 2,7,10,13-Hexadecatetraenoyl Coenzyme A  (peroxisome)
   Genes: EHHADH or ECI2
   Evidence: PMID 1495956, 2303409, 10419495, 3582650

204. Fatty Acid Beta Oxidation (C16:4->C14:3), Peroxisomal
   CoA + H2O + NAD+ + 2,7,10,13-Hexadecatetraenoyl Coenzyme A -> acetyl-CoA + H+ + NADH + 5,8,11-Tetradecatrienoyl Coenzyme A  (peroxisome)
   Genes: ACAA1 and EHHADH and HSD17B4
   Evidence: PMID 7876265, 20558530

205. Fatty Acid Beta Oxidation (C14:3->C12:3), Peroxisomal
   CoA + H2O + NAD+ + O2 + 5,8,11-Tetradecatrienoyl Coenzyme A -> acetyl-CoA + H+ + H2O2 + NADH + 3,6,9-Dodecatrienoyl Coenzyme A  (peroxisome)
   Genes: ACAA1 and EHHADH and HSD17B4 and ACOX1
   Evidence: PMID 20558530

206. Isomerization (C12:3), Peroxisomal
   3,6,9-Dodecatrienoyl Coenzyme A -> 2,6,9-Dodecatrienoyl Coenzyme A  (peroxisome)
   Genes: EHHADH or ECI2
   Evidence: PMID 1495956, 2303409, 10419495, 3582650

207. Fatty Acid Beta Oxidation (C12:3->C10:2), Peroxisomal
   CoA + H2O + NAD+ + 2,6,9-Dodecatrienoyl Coenzyme A -> acetyl-CoA + H+ + NADH + 4,7-Decadienoyl Coenzyme A  (peroxisome)
   Genes: ACAA1 and EHHADH and HSD17B4
   Evidence: PMID 20558530, 20064629

208. Fatty Acid Beta Oxidation (C10:2->C10:3), Peroxisomal
   O2 + 4,7-Decadienoyl Coenzyme A -> H2O2 + 2,4,7-Decatrienoyl Coenzyme A  (peroxisome)
   Genes: ACOX1
   Evidence: PMID 18536048, 17458872

209. Fatty Acid Beta Oxidation (C10:3->C10:2), Peroxisomal
   H+ + NADPH + 2,4,7-Decatrienoyl Coenzyme A -> NADP+ + 3,7-Decadienoyl Coenzyme A  (peroxisome)
   Genes: DECR2
   Evidence: PMID 11514237

210. Isomerization (C10:2), Peroxisomal
   3,7-Decadienoyl Coenzyme A -> 2,7-Decadienoyl Coenzyme A  (peroxisome)
   Genes: EHHADH or ECI2
   Evidence: PMID 1495956, 2303409, 10419495, 3582650

211. Fatty Acid Beta Oxidation (C10:2->C8:1), Peroxisomal
   CoA + H2O + NAD+ + 2,7-Decadienoyl Coenzyme A -> acetyl-CoA + H+ + NADH + 5-Octenoyl Coenzyme A  (peroxisome)
   Genes: ACAA1 and EHHADH and HSD17B4
   Evidence: PMID 20558530

212. Fatty Acid Beta Oxidation (C8:1->C6:1), Peroxisomal
   CoA + H2O + NAD+ + O2 + 5-Octenoyl Coenzyme A -> acetyl-CoA + H+ + H2O2 + NADH + 3-Hexenoyl Coenzyme A  (peroxisome)
   Genes: ACAA1 and EHHADH and HSD17B4 and ACOX1
   Evidence: PMID 20558530

213. Isomerization (C6:1), Peroxisomal
   3-Hexenoyl Coenzyme A -> (2E)-hexenoyl-CoA  (peroxisome)
   Genes: EHHADH or ECI2
   Evidence: PMID 1495956, 2303409, 10419495, 3582650

214. Fatty Acid Beta Oxidation (C6:1->C4:0), Peroxisomal
   (2E)-hexenoyl-CoA + CoA + H2O + NAD+ -> acetyl-CoA + butyryl-CoA + H+ + NADH  (peroxisome)
   Genes: ACAA1 and EHHADH and HSD17B4
   Evidence: PMID 20064629

215. Fatty Acid Beta Oxidation (C22:5->C22:6), Peroxisomal
   (4Z,7Z,10Z,13Z,16Z)-docosapentaenoyl-CoA + O2 -> H2O2 + 2,4,7,10,13,16-Docosahexenoyl Coenzyme A  (peroxisome)
   Genes: ACOX1
   Evidence: PMID 18536048, 17458872

216. Fatty Acid Beta Oxidation (C22:6->C22:5), Peroxisomal
   H+ + NADPH + 2,4,7,10,13,16-Docosahexenoyl Coenzyme A -> NADP+ + 3,7,10,13,16-Docosapentenoyl Coenzyme A  (peroxisome)
   Genes: DECR2
   Evidence: PMID 11514237

217. Isomerization (C22:5), Peroxisomal
   3,7,10,13,16-Docosapentenoyl Coenzyme A -> 2,7,10,13,16-Docosapentenoyl Coenzyme A  (peroxisome)
   Genes: EHHADH or ECI2
   Evidence: PMID 1495956, 2303409, 10419495, 3582650

218. Fatty Acid Beta Oxidation (C22:5->C20:4), Peroxisomal
   CoA + H2O + NAD+ + 2,7,10,13,16-Docosapentenoyl Coenzyme A -> acetyl-CoA + H+ + NADH + 5,8,11,14-Eicosatetraenoyl Coenzyme A  (peroxisome)
   Genes: ACAA1 and EHHADH and HSD17B4
   Evidence: PMID 20064629

219. Fatty Acid Beta Oxidation (C20:4->C20:5), Peroxisomal
   O2 + 5,8,11,14-Eicosatetraenoyl Coenzyme A -> H2O2 + 2,5,8,11,14-Eicosapentaenoyl Coenzyme A  (peroxisome)
   Genes: ACOX1
   Evidence: PMID 18536048, 17458872

220. Fatty Acid Beta Oxidation (C20:5->C18:4), Peroxisomal
   CoA + H2O + NAD+ + 2,5,8,11,14-Eicosapentaenoyl Coenzyme A -> acetyl-CoA + H+ + NADH + 3,6,9,12-Octadecatetraenoyl Coenzyme A  (peroxisome)
   Genes: ACAA1 and EHHADH and HSD17B4
   Evidence: PMID 20064629

221. Isomerization (C18:4), Peroxisomal
   3,6,9,12-Octadecatetraenoyl Coenzyme A -> 2,6,9,12-Octadecatetraenoyl Coenzyme A  (peroxisome)
   Genes: EHHADH or ECI2
   Evidence: PMID 1495956, 2303409, 10419495, 3582650

222. Fatty Acid Beta Oxidation (C18:4->C16:3), Peroxisomal
   CoA + H2O + NAD+ + 2,6,9,12-Octadecatetraenoyl Coenzyme A -> acetyl-CoA + H+ + NADH + 4,7,10-Hexadecatrienoyl Coenzyme A  (peroxisome)
   Genes: ACAA1 and EHHADH and HSD17B4
   Evidence: PMID 20064629

223. Fatty Acid Beta Oxidation (C16:3->C16:4), Peroxisomal
   O2 + 4,7,10-Hexadecatrienoyl Coenzyme A -> H2O2 + 2,4,7,10-Hexadecatetraenoyl Coenzyme A  (peroxisome)
   Genes: ACOX1
   Evidence: PMID 18536048, 17458872

224. Fatty Acid Beta Oxidation (C16:4->C16:3), Peroxisomal
   H+ + NADPH + 2,4,7,10-Hexadecatetraenoyl Coenzyme A -> NADP+ + 3,7,10-Hexadecatrienoyl Coenzyme A  (peroxisome)
   Genes: DECR2
   Evidence: PMID 11514237

225. Isomerization (C16:3), Peroxisomal
   3,7,10-Hexadecatrienoyl Coenzyme A -> 2,7,10-Hexadecatrienoyl Coenzyme A  (peroxisome)
   Genes: EHHADH or ECI2
   Evidence: PMID 1495956, 2303409, 10419495, 3582650

226. Fatty Acid Beta Oxidation (C16:3->C14:2), Peroxisomal
   CoA + H2O + NAD+ + 2,7,10-Hexadecatrienoyl Coenzyme A -> acetyl-CoA + H+ + NADH + 5,8-Tetradecadienoyl Coenzyme A  (peroxisome)
   Genes: ACAA1 and EHHADH and HSD17B4
   Evidence: PMID 20558530

227. Fatty Acid Beta Oxidation (C14:2->C12:2), Peroxisomal
   CoA + H2O + NAD+ + O2 + 5,8-Tetradecadienoyl Coenzyme A -> acetyl-CoA + H+ + H2O2 + NADH + 3,6-Dodecadienoyl Coenzyme A  (peroxisome)
   Genes: ACAA1 and EHHADH and HSD17B4 and ACOX1
   Evidence: PMID 20558530

228. Isomerization (C12:2), Peroxisomal
   3,6-Dodecadienoyl Coenzyme A -> 2,6-Dodecadienoyl Coenzyme A  (peroxisome)
   Genes: EHHADH or ECI2
   Evidence: PMID 1495956, 2303409, 10419495, 3582650

229. Fatty Acid Beta Oxidation (C12:2->C10:1), Peroxisomal
   CoA + H2O + NAD+ + 2,6-Dodecadienoyl Coenzyme A -> 4-cis-decenoyl-CoA + acetyl-CoA + H+ + NADH  (peroxisome)
   Genes: ACAA1 and EHHADH and HSD17B4
   Evidence: PMID 20558530

230. MAR02818, EC 1.3.99.13
   4-cis-decenoyl-CoA + FAD -> 2-trans-4-cis-decadienoyl-CoA + FADH2  (peroxisome)
   Genes: ACOX3 or ACOX1
   Evidence: PMID 10407780, 11356167, 8973539

231. Fatty Acid Beta Oxidation (C10:2->C10:1), Peroxisomal
   2-trans-4-cis-decadienoyl-CoA + H+ + NADPH -> NADP+ + trans-3-decenoyl-CoA  (peroxisome)
   Genes: DECR2
   Evidence: PMID 11514237

232. Fatty Acid Beta Oxidation (C10:1->C10:2), Peroxisomal
   4-cis-decenoyl-CoA + O2 -> 2-trans-4-cis-decadienoyl-CoA + H2O2  (peroxisome)
   Genes: ACOX1
   Evidence: PMID 18536048, 17458872

233. Beta Oxidation of Long Chain Fatty Acid, EC 4.2.1.74
   (6Z,9Z,12Z,15Z,18Z,21Z)-tetracosahexaenoyl-CoA + CoA + H2O + NAD+ + O2 -> (4Z,7Z,10Z,13Z,16Z,19Z)-docosahexaenoyl-CoA + acetyl-CoA + H+ + H2O2 + NADH  (peroxisome)
   Genes: (ACAA1 and HSD17B4 and ACOX1) or (ACAA1 and EHHADH and ACOX1)
   MetaNetX MNXR99366

234. Beta Oxidation of Long Chain Fatty Acid, EC 4.2.1.74
   (4Z,7Z,10Z,13Z,16Z,19Z)-docosahexaenoyl-CoA + CoA + H2O + NAD+ -> acetyl-CoA + H+ + NADH + (5Z,8Z,11Z,14Z,17Z)-eicosapentaenoyl-CoA  (peroxisome)
   Genes: (ACAA1 and HSD17B4 and ACOX1) or (ACAA1 and EHHADH and ACOX1)
   MetaNetX MNXR99356

235. Beta Oxidation of Long Chain Fatty Acid, EC 4.2.1.74
   CoA + H2O + hexacosanoyl-CoA + NAD+ + O2 -> acetyl-CoA + H+ + H2O2 + NADH + tetracosanoyl-CoA  (peroxisome)
   Genes: (ACAA1 and HSD17B4 and ACOX1) or (ACAA1 and EHHADH and ACOX1)
   MetaNetX MNXR99367

236. Beta Oxidation of Long Chain Fatty Acid, EC 4.2.1.74
   2 CoA + 2 H2O + 2 NAD+ + 2 O2 + tetracosanoyl-CoA -> 2 acetyl-CoA + eicosanoyl-CoA + 2 H+ + 2 H2O2 + 2 NADH  (peroxisome)
   Genes: (ACAA1 and HSD17B4 and ACOX1) or (ACAA1 and EHHADH and ACOX1)
   MetaNetX MNXR99359

237. Beta Oxidation of Long Chain Fatty Acid, EC 4.2.1.74
   CoA + eicosanoyl-CoA + H2O + NAD+ + O2 -> acetyl-CoA + H+ + H2O2 + NADH + stearoyl-CoA  (peroxisome)
   Genes: (ACAA1 and HSD17B4 and ACOX1) or (ACAA1 and EHHADH and ACOX1)
   MetaNetX MNXR99337

238. Beta Oxidation of Long Chain Fatty Acid, EC 2.3.1.16
   CoA + H2O + NAD+ + O2 + stearoyl-CoA -> acetyl-CoA + H+ + H2O2 + NADH + palmitoyl-CoA  (peroxisome)
   Genes: (ACAA1 and HSD17B4 and ACOX1) or (ACAA1 and EHHADH and ACOX1)
   MetaNetX MNXR99314

239. Beta Oxidation of Long Chain Fatty Acid, EC 4.2.1.74
   4 CoA + 4 H2O + 4 NAD+ + 4 O2 + palmitoyl-CoA -> 4 acetyl-CoA + 4 H+ + 4 H2O2 + 4 NADH + octanoyl-CoA  (peroxisome)
   Genes: (ACAA1 and HSD17B4 and ACOX1) or (ACAA1 and EHHADH and ACOX1)
   MetaNetX MNXR99298

240. Palmitoyl Coenzyme A:L-Carnitine O-Palmitoyltransferase, EC 2.3.1.21
   L-carnitine + palmitoyl-CoA <-> CoA + L-palmitoylcarnitine  (peroxisome)
   Genes: CPT1A and CPT2
   Evidence: PMID 1735445, 1988962, 2355017, 6361812, 7892212
   MetaNetX MNXR96384

241. Fatty Acid Beta Oxidation (C16->C14), Peroxisomal
   CoA + H2O + NAD+ + O2 + palmitoyl-CoA -> acetyl-CoA + H+ + H2O2 + myristoyl-CoA + NADH  (peroxisome)
   Genes: ACAA1 and EHHADH and HSD17B4 and ACOX1
   Evidence: PMID 11411544, 7876265
   MetaNetX MNXR99296

242. Fatty Acid Beta Oxidation (C14->C12), Peroxisomal
   CoA + H2O + myristoyl-CoA + NAD+ + O2 -> acetyl-CoA + H+ + H2O2 + lauroyl-CoA + NADH  (peroxisome)
   Genes: ACAA1 and EHHADH and HSD17B4 and ACOX1
   Evidence: PMID 11411544
   MetaNetX MNXR99283

243. Fatty Acid Beta Oxidation (C12->C10), Peroxisomal
   CoA + H2O + lauroyl-CoA + NAD+ + O2 -> acetyl-CoA + decanoyl-CoA + H+ + H2O2 + NADH  (peroxisome)
   Genes: ACAA1 and EHHADH and HSD17B4 and ACOX1
   Evidence: PMID 11411544
   MetaNetX MNXR99274

244. Fatty Acid Beta Oxidation (C10->C8), Peroxisomal
   CoA + decanoyl-CoA + H2O + NAD+ + O2 -> acetyl-CoA + H+ + H2O2 + NADH + octanoyl-CoA  (peroxisome)
   Genes: ACAA1 and EHHADH and HSD17B4 and ACOX1
   Evidence: PMID 11411544
   MetaNetX MNXR99263

245. Fatty Acid Beta Oxidation (C24->C22), Peroxisomal
   CoA + H2O + NAD+ + O2 + tetracosanoyl-CoA -> acetyl-CoA + docosanoyl-CoA + H+ + H2O2 + NADH  (peroxisome)
   Genes: ACAA1 and EHHADH and HSD17B4 and ACOX1
   Evidence: PMID 2117919

246. Fatty Acid Beta Oxidation (C22->C20), Peroxisomal
   CoA + docosanoyl-CoA + H2O + NAD+ + O2 -> acetyl-CoA + eicosanoyl-CoA + H+ + H2O2 + NADH  (peroxisome)
   Genes: ACAA1 and EHHADH and HSD17B4 and ACOX1
   Evidence: PMID 11124748

247. Transport into the Mitochondria (Carnitine)
   hexacosanoylcarnitine [cytosol] <-> hexacosanoylcarnitine [mitochondria]
   Genes: SLC25A20
   MetaNetX MNXR100617

248. Heptadecanoate Transport into the Mitochondria, EC 1.1.1.88
   heptadecanoylcarnitine [cytosol] <-> heptadecanoylcarnitine [mitochondria]
   Genes: SLC25A20
   Evidence: PMID 14598172
   MetaNetX MNXR100687

249. Lecithin-Cholesterol Acyltransferase, EC 2.3.1.43
   cholesterol + PC-LD pool -> cholesterol-ester pool + 2-lysolecithin pool  (extracellular)
   Genes: LCAT
   Evidence: PMID 11435418, 11966470
   MetaNetX MNXR101020

250. Transport into the Mitochondria (Carnitine)
   tetracosanoylcarnitine [cytosol] <-> tetracosanoylcarnitine [mitochondria]
   Genes: SLC25A20
   MetaNetX MNXR101064

251. Transport into the Mitochondria (Carnitine), EC 4.4.1.5
   (6Z,9Z)-octadecadienoylcarnitine [cytosol] <-> (6Z,9Z)-octadecadienoylcarnitine [mitochondria]
   Genes: SLC25A20
   MetaNetX MNXR101102

252. Transport into the Mitochondria (Carnitine)
   linoleic-carnitine [cytosol] <-> linoleic-carnitine [mitochondria]
   Genes: SLC25A20
   MetaNetX MNXR101106

253. Transport into the Mitochondria (Carnitine)
   gamma-linolenoylcarnitine [cytosol] <-> gamma-linolenoylcarnitine [mitochondria]
   Genes: SLC25A20
   MetaNetX MNXR101113

254. Malonyl Coenzyme A-Acp Transacylase, Mitochondrial, EC 2.3.1.39
   malonyl-CoA + [ACP] <-> CoA + malonyl-[ACP]  (mitochondria)
   Genes: MCAT
   Evidence: PMID 12882974
   MetaNetX MNXR101421

255. Transport into the Mitochondria (Carnitine), EC 1.14.13.39
   (15Z)-tetracosenoylcarnitine [cytosol] <-> (15Z)-tetracosenoylcarnitine [mitochondria]
   Genes: SLC25A20
   MetaNetX MNXR102023

256. Transport into the Cytosol from Peroxisome (Carnitine)
   O-propanoylcarnitine [peroxisome] -> O-propanoylcarnitine [cytosol]
   Evidence: PMID 7654220
   MetaNetX MNXR102418

257. Transport into the Mitochondria from Cytosol (Carnitine)
   O-propanoylcarnitine [cytosol] <-> O-propanoylcarnitine [mitochondria]
   Genes: SLC25A20
   Evidence: PMID 7654220
   MetaNetX MNXR102418

258. Pentadecanoate Transport into the Mitochondria, EC 4.2.1.17
   pentadecanoylcarnitine [cytosol] <-> pentadecanoylcarnitine [mitochondria]
   Genes: SLC25A20
   Evidence: PMID 14598172
   MetaNetX MNXR103324

259. Transport into the Mitochondria (Carnitine), EC 2.4.99.7
   (6Z,9Z,12Z,15Z)-octadecatetraenoylcarnitine [cytosol] <-> (6Z,9Z,12Z,15Z)-octadecatetraenoylcarnitine [mitochondria]
   Genes: SLC25A20
   MetaNetX MNXR104603

260. Transport into the Mitochondria (Carnitine)
   (9Z,12Z,15Z,18Z,21Z)-tetracosapentaenoylcarnitine [cytosol] <-> (9Z,12Z,15Z,18Z,21Z)-tetracosapentaenoylcarnitine [mitochondria]
   Genes: SLC25A20
   MetaNetX MNXR104786

261. Transport into the Mitochondria (Carnitine), EC 3.6.1.15
   (6Z,9Z,12Z,15Z,18Z)-tetracosapentaenoylcarnitine [cytosol] <-> (6Z,9Z,12Z,15Z,18Z)-tetracosapentaenoylcarnitine [mitochondria]
   Genes: SLC25A20
   MetaNetX MNXR104790

262. Transport into the Mitochondria (Carnitine)
   (9Z,12Z,15Z,18Z)-tetracosatetraenoylcarnitine [cytosol] <-> (9Z,12Z,15Z,18Z)-tetracosatetraenoylcarnitine [mitochondria]
   Genes: SLC25A20
   MetaNetX MNXR104794

263. Transport into the Mitochondria (Carnitine), EC 1.11.1.7
   (5Z,8Z,11Z,14Z,17Z)-eicosapentaenoylcarnitine [cytosol] <-> (5Z,8Z,11Z,14Z,17Z)-eicosapentaenoylcarnitine [mitochondria]
   Genes: SLC25A20
   MetaNetX MNXR104904

264. Transport into the Mitochondria (Carnitine), EC 2.7.1.28
   tetradecenoylcarnitine(5) [cytosol] <-> tetradecenoylcarnitine(5) [mitochondria]
   Genes: SLC25A20
   MetaNetX MNXR104751

265. Long-Chain-Fatty-Acid---Coa Ligase, EC 6.2.1.3
   ATP + CoA + palmitolate -> AMP + PPi + (2E)-hexadecenoyl-CoA  (endoplasmic reticulum)
   Genes: ACSL4 or ACSL3 or ACSBG2 or SLC27A2 or ACSL1 or ACSL6 or ACSL5
   Evidence: PMID 8584017
   MetaNetX MNXR105452

266. Long-Chain-Fatty-Acid---Coa Ligase, EC 6.2.1.3
   ATP + CoA + 8 H+ + stearidonic acid -> AMP + PPi + stearoyl-CoA  (endoplasmic reticulum)
   Genes: ACSL4 or ACSL3 or ACSBG2 or SLC27A2 or ACSL1 or ACSL6 or ACSL5
   Evidence: PMID 8584017

267. Long-Chain-Fatty-Acid---Coa Ligase, EC 6.2.1.3
   ATP + CoA + linolenate -> AMP + gamma-linolenoyl-CoA + PPi  (endoplasmic reticulum)
   Genes: ACSL4 or ACSL3 or ACSBG2 or SLC27A2 or ACSL1 or ACSL6 or ACSL5
   Evidence: PMID 8584017
   MetaNetX MNXR105453

268. MAR03393, EC 3.3.2.9
   gamma-linolenoyl-CoA + H+ + malonyl-CoA -> CO2 + CoA + 3-oxo-dihomo-gamma-linolenoyl-CoA  (endoplasmic reticulum)
   Genes: ELOVL5 or ELOVL1 or ELOVL6 or ELOVL2
   Evidence: PMID 10970790

269. Long-Chain-Acyl Coenzyme A Dehydrogenase, EC 2.3.1.86
   3-oxooleoyl-CoA + CoA -> acetyl-CoA + palmitoleoyl-CoA  (mitochondria)
   Genes: (HADHB and ACAA2) or (ACAA1 and HADHB)

270. 3-Hydroxyacyl Coenzyme A Dehydrogenase, EC 1.1.1.35
   NAD+ + (3S)-3-hydroxylinoleoyl-CoA <-> H+ + NADH + 3-oxolinoleoyl-CoA  (cytosol)
   Evidence: PMID 7846063
   MetaNetX MNXR103448

271. Long-Chain-Fatty-Acid- Coenzyme A Ligase, EC 6.2.1.3
   ATP + CoA + linoleate <-> AMP + linoleoyl-CoA + PPi  (mitochondria)
   Genes: ACSL4 or ACSL3 or ACSL1 or ACSL6 or ACSL5
   Evidence: PMID 10479480, 10675551, 11707336, 9784915

272. Beta Oxidation of Fatty Acid, EC 4.2.1.74
   5 CoA + 3 FAD + 5 H2O + linoleoyl-CoA + 5 NAD+ -> 5 acetyl-CoA + 3 FADH2 + 5 H+ + 5 NADH + octanoyl-CoA  (mitochondria)
   Genes: ACADM or ACADS
   MetaNetX MNXR99321

273. Fatty Acid Beta Oxidation (C18:2->C16:2), Mitochondrial
   CoA + FAD + H2O + linoleoyl-CoA + NAD+ -> acetyl-CoA + FADH2 + H+ + NADH + 7,10-Hexadecadienoyl Coenzyme A  (mitochondria)
   Genes: ACADVL and HADHA and HADHB
   Note: Harpers illustrated Biochemistry (2009) 28th edition page 242, ISBN:9781282335806

274. Fatty Acid Beta Oxidation (C16:2->C14:2), Mitochondrial
   CoA + FAD + H2O + NAD+ + 7,10-Hexadecadienoyl Coenzyme A -> acetyl-CoA + FADH2 + H+ + NADH + 5,8-Tetradecadienoyl Coenzyme A  (mitochondria)
   Genes: ACADVL and HADHA and HADHB
   Evidence: PMID 20195903, 20490924, 17143551

275. Fatty Acid Beta Oxidation (C18:2->C18:2Oh), Mitochondrial
   FAD + H2O + linoleoyl-CoA -> FADH2 + 3-Hydroxyoctadecadienoyl Coenzyme A  (mitochondria)
   Genes: ACADVL and HADHA
   Evidence: PMID 9510849

276. Transport of 3-Hydroxyoctadecadienoyl Coenzyme A from Mitochondria into Cytosol
   3-Hydroxyoctadecadienoyl Coenzyme A [mitochondria] <-> 3-Hydroxyoctadecadienoyl Coenzyme A [cytosol]
   Genes: DBI
   Evidence: PMID 20511713, 11859412, 16908521, 8001684

277. Long-Chain-Fatty-Acid- Coenzyme A Ligase, EC 6.2.1.3
   ATP + CoA + linoleate <-> AMP + linoleoyl-CoA + PPi  (peroxisome)
   Genes: ACSL4 or ACSL3 or SLC27A2 or ACSL1 or ACSL6 or ACSL5
   Evidence: PMID 10479480, 10675551, 11707336, 9784915

278. Palmitoyl Coenzyme A:L-Carnitine O-Palmitoyltransferase, EC 2.3.1.21
   L-carnitine + linoleoyl-CoA -> CoA + linoleic-carnitine  (peroxisome)
   Genes: CPT1A and CPT2
   Evidence: PMID 1735445, 1988962, 2355017, 6361812, 7892212
   MetaNetX MNXR101105

279. MAR02804, EC 1.3.99.13
   FAD + linoleoyl-CoA <-> FADH2 + trans,cis,cis-2,9,12-octadecatrienoyl-CoA  (peroxisome)
   Genes: ACOX3 or ACOX1
   Evidence: PMID 10407780, 11356167, 8973539

280. MAR02808, EC 1.3.99.13
   cis,cis-palmito-7,10-dienoyl-CoA + FAD <-> FADH2 + trans,cis,cis-2,7,10-hexadecatrienoyl-CoA  (peroxisome)
   Genes: ACOX3 or ACOX1
   Evidence: PMID 10407780, 11356167, 8973539

281. MAR02810, EC 1.3.99.13
   cis,cis-myristo-5,8-dienoyl-CoA + FAD <-> FADH2 + trans-2-cis,cis-5,8-tetradecatrienoyl-CoA  (peroxisome)
   Genes: ACOX3 or ACOX1
   Evidence: PMID 10407780, 11356167, 8973539

282. 3-Hydroxyacyl Coenzyme A Dehydrogenase, EC 1.1.1.35
   NAD+ + (3S)-3-hydroxy-cis,cis-palmito-7,10-dienoyl-CoA <-> H+ + NADH + 3-oxo-cis,cis-7,10-hexadecadienoyl-CoA  (cytosol)
   Evidence: PMID 10407780, 7775433
   MetaNetX MNXR103515

283. 3-Hydroxyacyl Coenzyme A Dehydrogenase, EC 1.1.1.35
   NAD+ + 3(S)-hydroxy-(5Z,8Z)-tetradecadienoyl-CoA <-> H+ + NADH + 3-oxo-cis,cis-5,8-tetradecadienoyl-CoA  (cytosol)
   Evidence: PMID 11451959
   MetaNetX MNXR103516

284. 3-Hydroxyacyl Coenzyme A Dehydrogenase, EC 1.1.1.35
   NAD+ + (3S)-3-hydroxydodec-cis-6-enoyl-CoA <-> H+ + NADH + 3-oxolaur-6-cis-enoyl-CoA  (cytosol)
   Evidence: PMID 11451959
   MetaNetX MNXR103517

285. 3-Hydroxyacyl Coenzyme A Dehydrogenase, EC 1.1.1.35
   NAD+ + (S)-3-hydroxypalmitoleoyl-CoA <-> H+ + NADH + 3-oxopalmitoleoyl-CoA  (cytosol)
   Evidence: PMID 11427448, 7923814, 8319713, 9920399
   MetaNetX MNXR103757

286. 3-Hydroxyacyl Coenzyme A Dehydrogenase, EC 1.1.1.35
   NAD+ + cis-(3S)-hydroxytetradec-7-enoyl-CoA <-> H+ + NADH + 3-oxomyrist-7-enoyl-CoA  (cytosol)
   Evidence: PMID 11427448, 7923814, 8319713, 9920399
   MetaNetX MNXR103758

287. 3-Hydroxyacyl Coenzyme A Dehydrogenase, EC 1.1.1.35
   NAD+ + 3(S)-3-Hydroxydodecen-(5Z)-Oyl Coenzyme A <-> H+ + NADH + 3-Oxolaur-Cis-5-Enoyl Coenzyme A  (cytosol)
   Evidence: PMID 11427448
   MetaNetX MNXR103759

288. Long-Chain-Fatty-Acid- Coenzyme A Ligase, EC 6.2.1.3
   ATP + CoA + palmitolate -> AMP + palmitoleoyl-CoA + PPi  (mitochondria)
   Genes: ACSL4 or ACSL3 or ACSL1 or ACSL6 or ACSL5
   Evidence: PMID 10479480, 9784915

289. Long-Chain-Fatty-Acid- Coenzyme A Ligase, EC 6.2.1.3
   ATP + CoA + palmitolate -> AMP + palmitoleoyl-CoA + PPi  (peroxisome)
   Genes: ACSL4 or ACSL3 or SLC27A2 or ACSL1 or ACSL6 or ACSL5
   Evidence: PMID 10479480, 9784915

290. MAR03276, EC 1.3.99.3
   FAD + palmitoleoyl-CoA <-> FADH2 + trans,cis-hexadeca-2,9-dienoyl-CoA  (peroxisome)
   Genes: ACOX3 or ACOX1
   Evidence: PMID 1047780, 11135616, 8973539

291. MAR03289, EC 1.3.99.3
   (7Z)-tetradecenoyl-CoA + FAD <-> FADH2 + trans,cis-myristo-2,7-dienoyl-CoA  (peroxisome)
   Genes: ACOX3 or ACOX1
   Evidence: PMID 1047780, 11135616, 8973539

292. MAR03291, EC 1.3.99.3
   FADH2 + Trans,Cis-Dodeca-2,5-Dienoyl Coenzyme A <-> (5Z)-dodecenoyl-CoA + FAD  (mitochondria)
   Genes: ACADL or ACADM or ACOX1 or ACADSB
   Evidence: PMID 1047780, 11135616, 8973539

293. MAR03295, EC 1.3.99.3
   FADH2 + Trans,Cis-Dodeca-2,5-Dienoyl Coenzyme A <-> (5Z)-dodecenoyl-CoA + FAD  (peroxisome)
   Genes: ACOX3 or ACOX1
   Evidence: PMID 1047780, 11135616, 8973539

294. Enoyl Coenzyme A Hydratase, EC 4.2.1.17
   H2O + Trans,Cis-Dodeca-2,5-Dienoyl Coenzyme A <-> 3(S)-3-Hydroxydodecen-(5Z)-Oyl Coenzyme A  (mitochondria)
   Genes: HADHA or EHHADH or ECHS1 or HADHB
   Evidence: PMID 10407780, 7923814, 9568246, 9920399

295. 3-Hydroxyacyl Coenzyme A Dehydrogenase, EC 1.1.1.35
   NAD+ + 3(S)-3-Hydroxydodecen-(5Z)-Oyl Coenzyme A <-> H+ + NADH + 3-Oxolaur-Cis-5-Enoyl Coenzyme A  (mitochondria)
   Genes: HSD17B10 or HADHA or EHHADH or HSD17B4 or HADHB or HADH
   Evidence: PMID 11427448

296. Enoyl Coenzyme A Hydratase, EC 4.2.1.17
   H2O + Trans,Cis-Dodeca-2,5-Dienoyl Coenzyme A <-> 3(S)-3-Hydroxydodecen-(5Z)-Oyl Coenzyme A  (peroxisome)
   Genes: EHHADH
   Evidence: PMID 10407780, 7923814, 9568246, 9920399

297. 3-Hydroxyacyl Coenzyme A Dehydrogenase, EC 1.1.1.35
   NAD+ + 3(S)-3-Hydroxydodecen-(5Z)-Oyl Coenzyme A <-> H+ + NADH + 3-Oxolaur-Cis-5-Enoyl Coenzyme A  (peroxisome)
   Genes: EHHADH or HSD17B4
   Evidence: PMID 11427448

298. Acyl Coenzyme A Oxidase, EC 1.3.3.6
   cis,cis-myristo-5,8-dienoyl-CoA + O2 -> H2O2 + trans-2-cis,cis-5,8-tetradecatrienoyl-CoA  (mitochondria)
   Genes: ACOX1
   Evidence: PMID 10407780, 7775433

299. Dodecenoyl Coenzyme A Isomerase, EC 5.3.3.8
   trans-2-cis,cis-5,8-tetradecatrienoyl-CoA <-> (3E,5Z,8Z)-Tetradecatrienoyl Coenzyme A  (mitochondria)
   Genes: EHHADH or ECI1 or ECI2
   Evidence: PMID 10407780, 7775433

300. MAR03376, EC 2.3.1.16
   (3E,5Z,8Z)-Tetradecatrienoyl Coenzyme A <-> Trans-2-Cis,Cis-4,8-Tetradecatrienoyl Coenzyme A  (mitochondria)
   Genes: ECH1
   Evidence: PMID 10407780, 7775433

301. 2,4-Dienoyl Coenzyme A Reductase (NADPH), EC 1.3.1.34
   H+ + NADPH + Trans-2-Cis,Cis-4,8-Tetradecatrienoyl Coenzyme A <-> NADP+ + Trans-3-Cis-8-Tetradecadienoyl Coenzyme A  (mitochondria)
   Genes: DECR1
   Evidence: PMID 10407780, 7775433

302. Dodecenoyl Coenzyme A Isomerase, EC 5.3.3.8
   Trans-2-Cis-8-Tetradecadienoyl Coenzyme A <-> Trans-3-Cis-8-Tetradecadienoyl Coenzyme A  (mitochondria)
   Genes: EHHADH or ECI1 or ECI2
   Evidence: PMID 10407780, 7775433

303. Enoyl Coenzyme A Hydratase, EC 4.2.1.17
   H2O + Trans-2-Cis-8-Tetradecadienoyl Coenzyme A <-> (3S)-3-Hydroxy-Cis-8-Tetradecenoyl Coenzyme A  (mitochondria)
   Genes: HADHA or EHHADH or ECHS1 or HADHB
   Evidence: PMID 10407780, 7775433

304. 3-Hydroxyacyl Coenzyme A Dehydrogenase, EC 1.1.1.35
   NAD+ + (3S)-3-Hydroxy-Cis-8-Tetradecenoyl Coenzyme A <-> H+ + NADH + 3-Oxo-Cis-8-Tetradecenoyl Coenzyme A  (mitochondria)
   Genes: HSD17B10 or EHHADH or HSD17B4 or HADH
   Evidence: PMID 10407780, 7775433

305. Phytanate- Coenzyme A Ligase, EC 6.2.1.24
   ATP + CoA + phytanic acid <-> AMP + PPi + 3(S)-Phytanoyl Coenzyme A  (cytosol)
   Evidence: PMID 11356164
   MetaNetX MNXR103785

306. Phytanate- Coenzyme A Ligase, EC 6.2.1.24
   ATP + CoA + phytanic acid -> AMP + PPi + 3(S)-Phytanoyl Coenzyme A  (peroxisome)
   Genes: SLC27A2
   Evidence: PMID 11356164

307. Phytanoyl Coenzyme A Dioxygenase, EC 1.14.11.18
   AKG + O2 + 3(S)-Phytanoyl Coenzyme A -> CO2 + succinate + 3(S)-2-Hydroxyphytanoyl Coenzyme A  (peroxisome)
   Genes: PHYH
   Evidence: PMID 8954107

308. MAR03385, EC 1.2.1.3
   3(S)-2-Hydroxyphytanoyl Coenzyme A <-> 2(S)-pristanal + formyl-CoA  (peroxisome)
   Genes: HACL1
   Evidence: PMID 10468558

309. Long-Chain-Aldehyde Dehydrogenase, EC 1.2.1.48
   2(S)-pristanal + H2O + NAD+ <-> 2 H+ + NADH + pristanic acid  (peroxisome)
   Genes: PHYH
   Evidence: PMID 11356164, 9662422
   MetaNetX MNXR95747

310. Long-Chain-Fatty-Acid- Coenzyme A Ligase, EC 6.2.1.3
   ATP + CoA + pristanic acid -> (2S)-pristanoyl-CoA + AMP + PPi  (peroxisome)
   Genes: ACSL4 or ACSBG1 or ACOT2 or ACSL3 or ACSBG2 or SLC27A2 or ACSL1 or ACSL6 or ACOT4 or ACSL5
   Evidence: PMID 11060359, 11356164

311. Fatty Acid Activation (C15), Peroxisomal
   ATP + CoA + pristanic acid -> AMP + PPi + Pristanoyl Coenzyme A  (peroxisome)
   Genes: SLC27A2
   Evidence: PMID 11591435, 10198260
   MetaNetX MNXR99180

312. Peroxisomal Lumped Long Chain Fatty Acid Oxidation, EC 3.1.4.17
   3 CoA + 3 H2O + 3 NAD+ + 2 O2 + Pristanoyl Coenzyme A -> acetyl-CoA + 5 H+ + 2 H2O2 + 3 NADH + 2 propanoyl-CoA + 4,8-Dimethylnonanoyl Coenzyme A  (peroxisome)
   Genes: ACAA1 and ACOX3 and EHHADH and HSD17B4
   Evidence: PMID 11591435, 12814641, 15599942, 1679347, 7487879, 8188243
   MetaNetX MNXR102497

313. Carnitine Dimethyl Nonanoyl Transferase, Revsible, Peroxisomal, EC 2.3.1.7
   L-carnitine + 4,8-Dimethylnonanoyl Coenzyme A <-> CoA + 4,8-dimethylnonanoylcarnitine  (peroxisome)
   Genes: CROT or CRAT
   Evidence: PMID 15464416, 7829107
   MetaNetX MNXR96377

314. Peroxisomal Acyl Coenzyme A Thioesterase
   H2O + Pristanoyl Coenzyme A -> CoA + H+ + pristanic acid  (peroxisome)
   Genes: ACOT2
   Evidence: PMID 10944470
   MetaNetX MNXR103327

315. Fatty Acid Beta Oxidation (C15Br->C13Br), Peroxisomal
   CoA + H2O + NAD+ + O2 + Pristanoyl Coenzyme A -> 4,8,12-trimethyltridecanoyl-CoA + H+ + H2O2 + NADH + propanoyl-CoA  (peroxisome)
   Genes: ACAA1 and ACOX3 and EHHADH and HSD17B4
   Evidence: PMID 11591435

316. Fatty Acid Beta Oxidation (C13Br->C11Br), Peroxisomal
   4,8,12-trimethyltridecanoyl-CoA + CoA + H2O + NAD+ + O2 -> acetyl-CoA + H+ + H2O2 + NADH + 2,6,10-Trimethyl Undecanoyl Coenzyme A  (peroxisome)
   Genes: ACAA1 and ACOX3 and EHHADH and HSD17B4
   Evidence: PMID 11591435

317. Fatty Acid Beta Oxidation (C11Br->C9Br), Peroxisomal
   CoA + H2O + NAD+ + O2 + 2,6,10-Trimethyl Undecanoyl Coenzyme A -> H+ + H2O2 + NADH + propanoyl-CoA + 4,8-Dimethylnonanoyl Coenzyme A  (peroxisome)
   Genes: ACAA1 and ACOX3 and EHHADH and HSD17B4
   Evidence: PMID 11591435

318. MAR03394, EC 3.3.2.9
   H+ + NADPH + trans-2-cis,cis,cis-8,11,14-eicosatetraenoyl-CoA <-> dihomo-gamma-linolenoyl-CoA + NADP+  (endoplasmic reticulum)
   Genes: ELOVL1
   Evidence: PMID 10970790
   MetaNetX MNXR103789

319. MAR03494
   dihomo-gamma-linolenoyl-CoA + H+ + malonyl-CoA -> CO2 + CoA + 3-oxo-docosa-cis,cis,cis-10,13,16-trienoyl-CoA  (endoplasmic reticulum)
   Genes: ELOVL5 or ELOVL1 or ELOVL6 or ELOVL2
   Evidence: PMID 10970790

320. MAR03495, EC 6.2.1.3
   H+ + NADPH + 3-oxo-docosa-cis,cis,cis-10,13,16-trienoyl-CoA <-> NADP+ + 3(S)-hydroxy-10,13,16-all-cis-docosatrienoyl-CoA  (endoplasmic reticulum)
   Genes: ELOVL1
   Evidence: PMID 10970790

321. MAR03496, EC 1.3.1.70
   3(S)-hydroxy-10,13,16-all-cis-docosatrienoyl-CoA <-> H2O + trans,cis,cis,cis-2,10,13,16-docosatetraenoyl-CoA  (endoplasmic reticulum)
   Genes: ELOVL1
   Evidence: PMID 10970790

322. MAR03497, EC 2.3.1.16
   H+ + NADPH + trans,cis,cis,cis-2,10,13,16-docosatetraenoyl-CoA <-> 10,13,16-docosatrienoyl-CoA + NADP+  (endoplasmic reticulum)
   Genes: ELOVL1
   Evidence: PMID 10970790